Bacillus methanolicus MGA3 (MSB4MCF/Microbial-Cell-Factories): Terpenoid backbone biosynthesis
Organism: Bacillus methanolicus MGA3
3 reactions and 3 genes.
The model file names no subsystems; reactions are grouped by the subsystem or pathway that their identifiers have in BiGG, VMH, KEGG or MetaCyc, so a group may be only a fragment of its pathway.

1. Geranylgeranyltranstransferase, EC 2.5.1.81
   Geranylgeranyl diphosphate + Isopentenyl diphosphate → All trans Pentaprenyl diphosphate + Diphosphate  (cytosol)
   Genes: BMMGA3_RS10325 and BMMGA3_RS10335
   Rhea 25694, 25695; KEGG R07475; MetaNetX MNXR100137

2. Trans pentaprenyltranstransferase, EC 2.5.1.-
   Isopentenyl diphosphate + All trans Pentaprenyl diphosphate → All trans Hexaprenyl diphosphate + Diphosphate  (cytosol)
   Genes: BMMGA3_RS10325 and BMMGA3_RS10335
   Rhea 22634, 22635; KEGG R05613; MetaNetX MNXR103150

3. Hydroxymethylglutaryl-CoA lyase, EC 4.1.3.4
   Hydroxymethylglutaryl CoA → Acetoacetate + Acetyl-CoA  (cytosol)
   Genes: BMMGA3_RS10725
   MetaNetX MNXR100662